KBase model GCF_000225345.1: Pyrimidine metabolism
Organism: Roseburia hominis A2-183
52 reactions and 38 genes.
The model file names no subsystems; reactions are grouped by the subsystem or pathway that their identifiers have in BiGG, VMH, KEGG or MetaCyc, so a group may be only a fragment of its pathway.

- ATP + CMP + H+ ⇌ ADP + CDP in the cytosol. ATP:CMP phosphotransferase (EC 2.7.4.14, 2.7.4.25), encoded by RHOM_RS06185 and RHOM_RS12480 and RHOM_RS03050 and cmk [RHOM_RS08175] and RHOM_RS04595 and RHOM_RS04840 and RHOM_RS07420.
- ATP + H+ + dCMP ⇌ ADP + dCDP in the cytosol. ATP:dCMP phosphotransferase (EC 2.7.4.14, 2.7.4.25), encoded by RHOM_RS06185 and RHOM_RS12480 and RHOM_RS03050 and cmk [RHOM_RS08175] and RHOM_RS04595 and RHOM_RS04840 and RHOM_RS07420.
- dCTP + Cytidine ⇌ CMP + H+ + dCDP in the cytosol. dCTP:cytidine 5'-phosphotransferase (EC 2.7.1.48), encoded by udk [RHOM_RS08425].
- Uridine + dCTP ⇌ H+ + UMP + dCDP in the cytosol. dCTP:uridine 5'-phosphotransferase (EC 2.7.1.48), encoded by udk [RHOM_RS08425].
- dATP + Uridine ⇌ H+ + UMP + dADP in the cytosol. dATP:uridine 5'-phosphotransferase (EC 2.7.1.48), encoded by udk [RHOM_RS08425].
- Uridine + TTP ⇌ H+ + UMP + dTDP in the cytosol. dTTP:uridine 5'-phosphotransferase (EC 2.7.1.48), encoded by udk [RHOM_RS08425].
- H2O + UMP → Phosphate + Uridine in the cytosol. Uridine 5'-monophosphate phosphohydrolase (EC 3.1.3.5), encoded by RHOM_RS15480.
- UTP + Uridine ⇌ UDP + H+ + UMP in the cytosol. UTP:uridine 5'-phosphotransferase (EC 2.7.1.48), encoded by udk [RHOM_RS08425].
- dGTP + Uridine ⇌ H+ + UMP + dGDP in the cytosol. dGTP:uridine 5'-phosphotransferase (EC 2.7.1.48), encoded by udk [RHOM_RS08425].
- GTP + Uridine ⇌ GDP + H+ + UMP in the cytosol. GTP:uridine 5'-phosphotransferase (EC 2.7.1.48), encoded by udk [RHOM_RS08425] or RHOM_RS04870.
- ATP + Uridine ⇌ ADP + H+ + UMP in the cytosol. ATP:uridine 5'-phosphotransferase (EC 2.7.1.48), encoded by udk [RHOM_RS08425] or RHOM_RS04870.
- Uridine + dUTP ⇌ H+ + UMP + dUDP in the cytosol. dUTP:uridine 5'-phosphotransferase (EC 2.7.1.48), encoded by udk [RHOM_RS08425].
- ITP + Uridine ⇌ H+ + IDP + UMP in the cytosol. ITP:uridine 5'-phosphotransferase (EC 2.7.1.48), encoded by udk [RHOM_RS08425] or RHOM_RS04870.
- ITP + Cytidine ⇌ CMP + H+ + IDP in the cytosol. ITP:cytidine 5'-phosphotransferase (EC 2.7.1.48), encoded by RHOM_RS06185 and RHOM_RS12480 and RHOM_RS03050 and cmk [RHOM_RS08175] and RHOM_RS04595 and RHOM_RS04840 and RHOM_RS07420.
- ATP + H+ + UMP → ADP + UDP in the cytosol. ATP:UMP phosphotransferase (EC 2.7.4.14, 2.7.4.22, 2.7.4.4), no gene assigned.
- dUTP + Cytidine ⇌ CMP + H+ + dUDP in the cytosol. dUTP:cytidine 5'-phosphotransferase (EC 2.7.1.48), encoded by udk [RHOM_RS08425].
- dGTP + Cytidine ⇌ CMP + H+ + dGDP in the cytosol. dGTP:cytidine 5'-phosphotransferase (EC 2.7.1.48), encoded by udk [RHOM_RS08425].
- Phosphate + Uridine ⇌ Uracil + Ribose 1-phosphate in the cytosol. Uridine:phosphate alpha-D-ribosyltransferase (EC 2.4.2.2, 2.4.2.3), encoded by RHOM_RS07590.
- Uracil + ribose-5-phosphate → H2O + Pseudouridine 5'-phosphate in the cytosol. uracil hydro-lyase (adding D-ribose 5-phosphate;pseudouridine-5'-phosphate-forming) (EC 3.2.-.-, 4.2.1.70), encoded by (truA [RHOM_RS03870] and truB [RHOM_RS08270] and truA [RHOM_RS01410]) or (RHOM_RS07230 and RHOM_RS07220 and RHOM_RS07425).
- Uracil + PRPP → PPi + H+ + UMP in the cytosol. UMP:diphosphate phospho-alpha-D-ribosyltransferase (EC 2.4.2.9), encoded by upp [RHOM_RS15620].
- Phosphate + Deoxyuridine ⇌ Uracil + deoxyribose-1-phosphate in the cytosol. deoxyuridine:orthophosphate 2-deoxy-D-ribosyltransferase (EC 2.4.2.1, 2.4.2.23, 2.4.2.3), encoded by RHOM_RS06515 or RHOM_RS07590.
- Phosphate + Cytidine ⇌ Cytosine + Ribose 1-phosphate in the cytosol. Cytidine:orthophosphate alpha-D-ribosyltransferase (EC 2.4.2.2), encoded by RHOM_RS07590.
- TTP + Cytidine ⇌ CMP + H+ + dTDP in the cytosol. dTTP:cytidine 5'-phosphotransferase (EC 2.7.1.48), encoded by udk [RHOM_RS08425].
- dATP + Cytidine ⇌ CMP + H+ + dADP in the cytosol. dATP:cytidine 5'-phosphotransferase (EC 2.7.1.48), encoded by udk [RHOM_RS08425].
- H2O + dCMP → Phosphate + Deoxycytidine in the cytosol. 2'-Deoxycytidine 5'-monophosphate phosphohydrolase (EC 3.1.3.-, 3.1.3.5), encoded by RHOM_RS15480.
- H2O + H+ + Deoxycytidine → NH3 + Deoxyuridine in the cytosol. Deoxycytidine aminohydrolase (EC 3.5.4.14, 3.5.4.5), encoded by RHOM_RS07790.
- ATP + Deoxyuridine ⇌ ADP + H+ + dUMP in the cytosol. ATP:deoxyuridine 5'-phosphotransferase (EC 2.7.1.21), encoded by RHOM_RS04260.
- H2O + dUMP → Phosphate + Deoxyuridine in the cytosol. 2'-Deoxyuridine 5'-monophosphate phosphohydrolase (EC 3.1.3.5), encoded by RHOM_RS15480.
- 5-10-Methylenetetrahydrofolate + dUMP → dTMP + Dihydrofolate in the cytosol. 5,10-Methylenetetrahydrofolate:dUMP C-methyltransferase (EC 2.1.1.45), encoded by thyA [RHOM_RS04365].
- H2O + dTMP → Phosphate + Thymidine in the cytosol. Thymidylate 5'-phosphohydrolase (EC 3.1.3.35, 3.1.3.5), encoded by RHOM_RS15480.
- ATP + Thymidine ⇌ ADP + H+ + dTMP in the cytosol. ATP:thymidine 5'-phosphotransferase (EC 2.7.1.21), encoded by RHOM_RS04260.
- ATP + H+ + dTMP → ADP + dTDP in the cytosol. ATP:dTMP phosphotransferase (EC 2.7.4.12, 2.7.4.13, 2.7.4.9), no gene assigned.
- H2O + H+ + dCMP → NH3 + dUMP in the cytosol. dCMP aminohydrolase (EC 3.5.4.12), encoded by RHOM_RS15615.
- PRPP + Orotate → PPi + H+ + Orotidylic acid in the cytosol. Orotidine-5'-phosphate:diphosphate phospho-alpha-D-ribosyl-transferase (EC 2.4.2.10), encoded by pyrE [RHOM_RS04110].
- H+ + Orotidylic acid → CO2 + UMP in the cytosol. orotidine-5'-phosphate carboxy-lyase (UMP-forming) (EC 4.1.1.23), encoded by RHOM_RS01045 and pyrF [RHOM_RS14370].
- H2O + S-Dihydroorotate ⇌ H+ + N-Carbamoyl-L-aspartate in the cytosol. (S)-Dihydroorotate amidohydrolase (EC 3.5.2.3), encoded by RHOM_RS15530 and RHOM_RS03945.
- H2O + 2',3'-Cyclic CMP → H+ + 3'-CMP in the cytosol. 2',3'-Cyclic CMP 3'-nucleotidohydrolase (EC 3.1.4.16), encoded by RHOM_RS15490.
- H2O + CMP → Phosphate + Cytidine in the cytosol. Cytidine-5'-monophosphate phosphohydrolase (EC 3.1.3.5, 3.1.3.91), encoded by RHOM_RS15480.
- GTP + Cytidine ⇌ GDP + CMP + H+ in the cytosol. GTP:cytidine 5'-phosphotransferase (EC 2.7.1.-, 2.7.1.48), encoded by udk [RHOM_RS08425] or RHOM_RS04870.
- ATP + Cytidine ⇌ ADP + CMP + H+ in the cytosol. ATP:cytidine 5'-phosphotransferase (EC 2.7.1.-, 2.7.1.213, 2.7.1.48), encoded by udk [RHOM_RS08425] or RHOM_RS04870.
- UTP + Cytidine ⇌ UDP + CMP + H+ in the cytosol. UTP:cytidine 5'-phosphotransferase (EC 2.7.1.48), encoded by udk [RHOM_RS08425] or RHOM_RS04870.
- H2O + H+ + Cytidine → NH3 + Uridine in the cytosol. Cytidine aminohydrolase (EC 3.5.4.5), encoded by RHOM_RS07790.
- H2O + 2',3'-Cyclic UMP → H+ + 3'-UMP in the cytosol. 2',3'-Cyclic UMP 3'-nucleotidohydrolase (EC 3.1.4.16), encoded by RHOM_RS15490.
- H2O + UppppU → UTP + H+ + UMP in the cytosol. P1,P4-bis(5'-uridyl)-tetraphosphate uridylohydrolase (EC 3.6.1.17), encoded by RHOM_RS15280 and RHOM_RS03735.
- H2O + ATP + L-Glutamine + UTP → ADP + Phosphate + L-Glutamate + CTP + 2 H+ in the cytosol. UTP:L-glutamine amido-ligase (ADP-forming) (EC 6.3.4.2), encoded by RHOM_RS02370.
- CTP + trdrd → H2O + dCTP + trdox in the cytosol. 2'-Deoxyuridine 5'-triphosphate:oxydized-thioredoxin 2'-oxidoreductase (EC 1.17.4.2), encoded by nrdD [RHOM_RS04785].
- NADPH + H+ + trdox ⇌ NADP + trdrd in the cytosol. NADPH:oxidized-thioredoxin oxidoreductase (EC 1.6.4.5, 1.8.1.9), encoded by RHOM_RS02050.
- UTP + trdrd → H2O + dUTP + trdox in the cytosol. 2'-Deoxyuridine 5'-triphosphate:oxydized-thioredoxin 2'-oxidoreductase (EC 1.17.4.2), encoded by nrdD [RHOM_RS04785].
- H2O + dUTP → PPi + 2 H+ + dUMP in the cytosol. dUTP nucleotidohydrolase (EC 3.6.1.19, 3.6.1.23), encoded by RHOM_RS09480.
- ATP + NH3 + UTP ⇌ ADP + Phosphate + CTP + 2 H+ in the cytosol. UTP:ammonia ligase(ADP-forming) (EC 6.3.4.2), encoded by RHOM_RS02370.
- H2O + 2 ATP + L-Glutamine + H2CO3 → 2 ADP + Phosphate + L-Glutamate + 2 H+ + Carbamoylphosphate in the cytosol. hydrogen-carbonate:L-glutamine amido-ligase (ADP-forming, carbamate-phosphorylating) (EC 6.3.5.5), encoded by RHOM_RS02635 and carB [RHOM_RS02640].
- L-Aspartate + Carbamoylphosphate → Phosphate + H+ + N-Carbamoyl-L-aspartate in the cytosol. Carbamoyl-phosphate:L-aspartate carbamoyltransferase (EC 2.1.3.2), encoded by pyrB [RHOM_RS09815] or RHOM_RS09820.

Genes: RHOM_RS06185, RHOM_RS12480, RHOM_RS03050, cmk, RHOM_RS04595, RHOM_RS04840, RHOM_RS07420, udk, RHOM_RS15480, nrdD, RHOM_RS01045, pyrF, RHOM_RS15615, pyrE, RHOM_RS15530, RHOM_RS03945, RHOM_RS04870, RHOM_RS15490, RHOM_RS04260, truA, truB, RHOM_RS07230, RHOM_RS07220, RHOM_RS07425, upp, RHOM_RS02370, pyrB, RHOM_RS09820, RHOM_RS15280, RHOM_RS03735, RHOM_RS02635, carB, RHOM_RS07590, RHOM_RS07790, RHOM_RS06515, RHOM_RS09480, RHOM_RS02050, thyA